A_bin.23 (SizheQiu/OralMicroIX): Glycerophospholipid metabolism
Organism: an organism or community that the file does not name
32 reactions and 6 genes.
The model file names no subsystems; reactions are grouped by the subsystem or pathway that their identifiers have in BiGG, VMH, KEGG or MetaCyc, so a group may be only a fragment of its pathway.

1. 2-acyl-glycerophospho-ethanolamine acyltransferase (n-C18:1) (2AGPEAT181)
   2-Acyl-sn-glycero-3-phosphoethanolamine (n-C18:1) + ATP + Octadecenoate (n-C18:1) -> AMP + Phosphatidylethanolamine (dioctadec-11-enoyl, n-C18:1) + Diphosphate  (cytosol)
   MetaNetX MNXR94763

2. 2-acyl-glycerophospho-glycerol acyltransferase (n-C12:0) (2AGPGAT120)
   2-Acyl-sn-glycero-3-phosphoglycerol (n-C12:0) + ATP + Dodecanoate (n-C12:0) -> AMP + Phosphatidylglycerol (didodecanoyl, n-C12:0) + Diphosphate  (cytosol)
   MetaNetX MNXR94771

3. 2-acyl-glycerophospho-glycerol acyltransferase (n-C14:0) (2AGPGAT140)
   2-Acyl-sn-glycero-3-phosphoglycerol (n-C14:0) + ATP + Tetradecanoate (n-C14:0) -> AMP + Phosphatidylglycerol (ditetradecanoyl, n-C14:0) + Diphosphate  (cytosol)
   MetaNetX MNXR94772

4. 2-acyl-glycerophospho-glycerol acyltransferase (n-C14:1) (2AGPGAT141)
   2-Acyl-sn-glycero-3-phosphoglycerol (n-C14:1) + ATP + Tetradecenoate (n-C14:1) -> AMP + Phosphatidylglycerol (ditetradec-7-enoyl, n-C14:1) + Diphosphate  (cytosol)
   MetaNetX MNXR94773

5. 2-acyl-glycerophospho-glycerol acyltransferase (n-C16:1) (2AGPGAT161)
   2-Acyl-sn-glycero-3-phosphoglycerol (n-C16:1) + ATP + Hexadecenoate (n-C16:1) -> AMP + Phosphatidylglycerol (dihexadec-9-enoyl, n-C16:1) + Diphosphate  (cytosol)
   MetaNetX MNXR94775

6. 2-acyl-glycerophospho-glycerol acyltransferase (n-C18:0) (2AGPGAT180)
   2-Acyl-sn-glycero-3-phosphoglycerol (n-C18:0) + ATP + Octadecanoate (n-C18:0) -> AMP + Phosphatidylglycerol (dioctadecanoyl, n-C18:0) + Diphosphate  (cytosol)
   MetaNetX MNXR94776

7. 2-acyl-glycerophospho-glycerol acyltransferase (n-C18:1) (2AGPGAT181)
   2-Acyl-sn-glycero-3-phosphoglycerol (n-C18:1) + ATP + Octadecenoate (n-C18:1) -> AMP + Phosphatidylglycerol (dioctadec-11-enoyl, n-C18:1) + Diphosphate  (cytosol)
   MetaNetX MNXR94777

8. Acyl-(acyl carrier protein):phosphate acyltransferase (C16:0) (ACPPAT160)
   H+ + Palmitoyl-ACP (n-C16:0ACP) + Phosphate -> Acyl carrier protein + Hexadecanoyl-phosphate (n-C16:0)  (cytosol)
   MetaNetX MNXR95398

9. Acyl-phosphate:glycerol-3-phosphate acyltransferase (C16:0) (APG3PAT160)
   Glycerol 3-phosphate + Hexadecanoyl-phosphate (n-C16:0) -> 1-hexadecanoyl-sn-glycerol 3-phosphate + H+ + Phosphate  (cytosol)
   Genes: k141_416183_length_1620_cov_3_0000_2 or k141_884666_length_3691_cov_7_7575_1
   MetaNetX MNXR95872

10. 1-hexadecanoyl-sn-glycerol 3-phosphate O-acyltransferase (n-C16:0) (AGPAT160), EC 2.3.1.51
   1-hexadecanoyl-sn-glycerol 3-phosphate + Palmitoyl-ACP (n-C16:0ACP) -> Acyl carrier protein + 1,2-dihexadecanoyl-sn-glycerol 3-phosphate  (cytosol)
   Genes: k141_735085_length_10497_cov_9_4401_6
   MetaNetX MNXR95561

11. CDP-diacylglycerol synthetase (n-C16:0) (DASYN160), EC 2.7.7.41
   CTP + H+ + 1,2-dihexadecanoyl-sn-glycerol 3-phosphate -> CDP-1,2-dihexadecanoylglycerol + Diphosphate  (cytosol)
   Genes: k141_1817745_length_2870_cov_6_0000_2 or k141_2272068_length_8097_cov_8_9708_3
   MetaNetX MNXR97157

12. Phosphatidylserine syntase (n-C16:0) (PSSA160), EC 2.7.8.8
   CDP-1,2-dihexadecanoylglycerol + L-Serine -> CMP + H+ + Phosphatidylserine (dihexadecanoyl, n-C16:0)  (cytosol)
   MetaNetX MNXR103269

13. Phosphatidylserine decarboxylase (n-C16:0) (PSD160), EC 4.1.1.65
   H+ + Phosphatidylserine (dihexadecanoyl, n-C16:0) -> CO2 + Phosphatidylethanolamine (dihexadecanoyl, n-C16:0)  (cytosol)
   MetaNetX MNXR103232

14. Diacylglycerol kinase (n-C18:1) (DAGK181)
   1,2-Diacyl-sn-glycerol (dioctadec-11-enoyl, n-C18:1) + ATP -> ADP + H+ + 1,2-dioctadec-11-enoyl-sn-glycerol 3-phosphate  (cytosol)
   MetaNetX MNXR97100

15. CDP-diacylglycerol synthetase (n-C18:1) (DASYN181), EC 2.7.7.41
   CTP + H+ + 1,2-dioctadec-11-enoyl-sn-glycerol 3-phosphate -> CDP-1,2-dioctadec-11-enoylglycerol + Diphosphate  (cytosol)
   Genes: k141_1817745_length_2870_cov_6_0000_2 or k141_2272068_length_8097_cov_8_9708_3
   MetaNetX MNXR97161

16. CDP-Diacylglycerol pyrophostatase (n-C18:1) (CDAPPA181), EC 3.6.1.26
   CDP-1,2-dioctadec-11-enoylglycerol + H2O -> CMP + 2 H+ + 1,2-dioctadec-11-enoyl-sn-glycerol 3-phosphate  (cytosol)
   MetaNetX MNXR96507

17. Glycerol 3 phosphate dehydrogenase  NAD (G3PD1ir), EC 1.1.1.8, 1.1.1.94
   Dihydroxyacetone phosphate + H+ + NADH <-> Glycerol 3-phosphate + NAD+  (cytosol)
   Genes: k141_602246_length_5220_cov_6_0000_4
   Rhea 11092, 11093; KEGG R00842; MetaNetX MNXR99876

18. Phosphatidate phosphatase (periplasmic, n-C18:1) (PAPA181pp)
   H2O + 1,2-dioctadec-11-enoyl-sn-glycerol 3-phosphate -> 1,2-Diacyl-sn-glycerol (dioctadec-11-enoyl, n-C18:1) + Phosphate  (periplasm)
   MetaNetX MNXR102356

19. Phospholipase A1 (phosphatidylethanolamine, n-C18:1) (periplasm) (PLIPA1E181pp)
   H2O + Phosphatidylethanolamine (dioctadec-11-enoyl, n-C18:1) -> 2-Acyl-sn-glycero-3-phosphoethanolamine (n-C18:1) + H+ + Octadecenoate (n-C18:1)  (periplasm)
   MetaNetX MNXR102980

20. Phospholipase A1 (phosphatidylglycerol, n-C12:0) (periplasm) (PLIPA1G120pp)
   H2O + Phosphatidylglycerol (didodecanoyl, n-C12:0) -> 2-Acyl-sn-glycero-3-phosphoglycerol (n-C12:0) + Dodecanoate (n-C12:0) + H+  (periplasm)
   MetaNetX MNXR102981

21. Phospholipase A1 (phosphatidylglycerol, n-C14:0) (periplasm) (PLIPA1G140pp)
   H2O + Phosphatidylglycerol (ditetradecanoyl, n-C14:0) -> 2-Acyl-sn-glycero-3-phosphoglycerol (n-C14:0) + H+ + Tetradecanoate (n-C14:0)  (periplasm)
   MetaNetX MNXR102982

22. Phospholipase A1 (phosphatidylglycerol, n-C14:1) (periplasm) (PLIPA1G141pp)
   H2O + Phosphatidylglycerol (ditetradec-7-enoyl, n-C14:1) -> 2-Acyl-sn-glycero-3-phosphoglycerol (n-C14:1) + H+ + Tetradecenoate (n-C14:1)  (periplasm)
   MetaNetX MNXR102983

23. Phospholipase A1 (phosphatidylglycerol, n-C16:1) (periplasm) (PLIPA1G161pp)
   H2O + Phosphatidylglycerol (dihexadec-9-enoyl, n-C16:1) -> 2-Acyl-sn-glycero-3-phosphoglycerol (n-C16:1) + H+ + Hexadecenoate (n-C16:1)  (periplasm)
   MetaNetX MNXR102985

24. Phospholipase A1 (phosphatidylglycerol, n-C18:0) (periplasm) (PLIPA1G180pp)
   H2O + Phosphatidylglycerol (dioctadecanoyl, n-C18:0) -> 2-Acyl-sn-glycero-3-phosphoglycerol (n-C18:0) + H+ + Octadecanoate (n-C18:0)  (periplasm)
   MetaNetX MNXR102986

25. Phospholipase A1 (phosphatidylglycerol, n-C18:1) (periplasm) (PLIPA1G181pp)
   H2O + Phosphatidylglycerol (dioctadec-11-enoyl, n-C18:1) -> 2-Acyl-sn-glycero-3-phosphoglycerol (n-C18:1) + H+ + Octadecenoate (n-C18:1)  (periplasm)
   MetaNetX MNXR102987

26. Sulfite reductase (SO3R)
   5 H+ + 3 NADH + Sulfite -> 3 H2O + Hydrogen sulfide + 3 NAD+  (cytosol)
   KEGG R10146; MetaNetX MNXR104457

27. CDP-Diacylglycerol pyrophostatase (n-C12:0) (CDAPPA120), EC 3.6.1.26
   CDP-1,2-didodecanoylglycerol + H2O -> CMP + 2 H+ + 1,2-didodecanoyl-sn-glycerol 3-phosphate  (cytosol)
   MetaNetX MNXR96500

28. CDP-diacylglycerol synthetase (n-C12:0) (DASYN120), EC 2.7.7.41
   CTP + H+ + 1,2-didodecanoyl-sn-glycerol 3-phosphate -> CDP-1,2-didodecanoylglycerol + Diphosphate  (cytosol)
   Genes: k141_1817745_length_2870_cov_6_0000_2 or k141_2272068_length_8097_cov_8_9708_3
   MetaNetX MNXR97154

29. CDP-Diacylglycerol pyrophostatase (n-C14:0) (CDAPPA140), EC 3.6.1.26
   CDP-1,2-ditetradecanoylglycerol + H2O -> CMP + 2 H+ + 1,2-ditetradecanoyl-sn-glycerol 3-phosphate  (cytosol)
   MetaNetX MNXR96501

30. CDP-diacylglycerol synthetase (n-C14:0) (DASYN140), EC 2.7.7.41
   CTP + H+ + 1,2-ditetradecanoyl-sn-glycerol 3-phosphate -> CDP-1,2-ditetradecanoylglycerol + Diphosphate  (cytosol)
   Genes: k141_1817745_length_2870_cov_6_0000_2 or k141_2272068_length_8097_cov_8_9708_3
   MetaNetX MNXR97155

31. CDP-Diacylglycerol pyrophostatase (n-C18:0) (CDAPPA180), EC 3.6.1.26
   CDP-1,2-dioctadecanoylglycerol + H2O -> CMP + 2 H+ + 1,2-dioctadecanoyl-sn-glycerol 3-phosphate  (cytosol)
   MetaNetX MNXR96506

32. CDP-diacylglycerol synthetase (n-C18:0) (DASYN180), EC 2.7.7.41
   CTP + H+ + 1,2-dioctadecanoyl-sn-glycerol 3-phosphate -> CDP-1,2-dioctadecanoylglycerol + Diphosphate  (cytosol)
   Genes: k141_1817745_length_2870_cov_6_0000_2 or k141_2272068_length_8097_cov_8_9708_3
   MetaNetX MNXR97160